One subsystem of faecalibacterium_taiwanense (brovolia/bacmodel), a genome-scale metabolic model of Faecalibacterium taiwanense: 21 reactions and 2 genes.

reaction | equation | compartment | EC | gene rule | PMID
citrate hydroxymutase | Citrate <-> Isocitrate | cytosol | 4.2.1.3 | scaffold2_size492260_434 | -
Isocitrate:NADP+ oxidoreductase (decarboxylating) | NADP + Isocitrate -> CO2 + NADPH + 2-Oxoglutarate | cytosol | 1.1.1.42 | scaffold4_size319973_2 | -
Isocitrate:NADP+ oxidoreductase (decarboxylating) | NADP + Isocitrate <-> H+ + NADPH + Oxalosuccinate | cytosol | 1.1.1.42 | scaffold4_size319973_2 | -
oxalosuccinate carboxy-lyase (2-oxoglutarate-forming) | H+ + Oxalosuccinate -> CO2 + 2-Oxoglutarate | cytosol | 1.1.1.42 | scaffold4_size319973_2 | -
Isocitrate:NADP+ oxidoreductase | NADP + D-threo-Isocitric acid <-> H+ + NADPH + Oxalosuccinate | cytosol | 1.1.1.42 | scaffold4_size319973_2 | -
Isocitrate:NADP+ oxidoreductase | NADP + D-erythro-Isocitric acid <-> H+ + NADPH + Oxalosuccinate | cytosol | 1.1.1.42 | scaffold4_size319973_2 | -
isocitrate hydro-lyase (cis-aconitate-forming) | Isocitrate <-> H2O + cis-Aconitate | cytosol | 4.2.1.3 | scaffold2_size492260_434 | -
citrate hydro-lyase (cis-aconitate-forming) | Citrate <-> H2O + cis-Aconitate | cytosol | 4.2.1.3 | scaffold2_size492260_434 | -
isocitrate hydro-lyase (cis-aconitate-forming) | D-threo-Isocitric acid <-> H2O + cis-Aconitate | cytosol | 4.2.1.3 | scaffold2_size492260_434 | -
isocitrate hydro-lyase (cis-aconitate-forming) | D-erythro-Isocitric acid <-> H2O + cis-Aconitate | cytosol | 4.2.1.3 | scaffold2_size492260_434 | -
citrate hydroxymutase | Citrate <-> D-threo-Isocitric acid | cytosol | 4.2.1.3 | scaffold2_size492260_434 | -
Isocitrate:NADP+ oxidoreductase (decarboxylating) | NADP + D-threo-Isocitric acid -> CO2 + NADPH + 2-Oxoglutarate | cytosol | 1.1.1.42 | scaffold4_size319973_2 | -
citrate hydroxymutase | Citrate <-> D-erythro-Isocitric acid | cytosol | 4.2.1.3 | scaffold2_size492260_434 | -
Isocitrate:NADP+ oxidoreductase (decarboxylating) | NADP + D-erythro-Isocitric acid -> CO2 + NADPH + 2-Oxoglutarate | cytosol | 1.1.1.42 | scaffold4_size319973_2 | -
fumarate reductase | Fumarate + Menaquinol 8 -> Succinate + Menaquinone 8 | cytosol | 1.3.5.1 | - | -
fumarate reductase complex (i.e. FRD, involved in anaerobic respiration, repressed in aerobic respiration) | Succinate + Ubiquinone-8 -> Fumarate + Ubiquinol-8 | cytosol | 1.3.5.1 | - | -
fumarate reductase | Fumarate + 2-Demethylmenaquinol 8 -> Succinate + 2-Demethylmenaquinone 8 | cytosol | 1.3.5.1 | - | -
Succinic dehydrogenase | Succinate + Ubiquinone-6 -> Fumarate + Ubiquinol-6 | cytosol | 1.3.5.1 | - | -
fumarate reductase | Fumarate + Menaquinol6 -> Succinate + Menaquinone6 | cytosol | 1.3.5.1 | - | -
succinate dehydrogenase (menaquinol 7:0 proton) | Fumarate [cytosol] + mql7 [extracellular space] <-> Succinate [cytosol] + Menaquinone 7 [extracellular space] | several | 1.3.5.1 | - | -
succinate dehydrogenase (methylmenaquinol 7: 0proton) | Fumarate [cytosol] + methymenaquinol 7 [extracellular space] -> Succinate [cytosol] + methylmenaquinone 7 [extracellular space] | several | 1.3.5.1 | - | -

Subsystem: partial TCA cycle (obligate autotrophs)